One subsystem of AA2 (Toepfer-Lab/C7-maize-syncom), a genome-scale metabolic model of an organism or community that the file does not name: 19 reactions and 3 genes.
The model file names no subsystems; reactions are grouped by the subsystem or pathway that their identifiers have in BiGG, VMH, KEGG or MetaCyc, so a group may be only a fragment of its pathway.

- 5-Amino-2-oxopentanoate <=> 1-Pyrroline-2-carboxylate + H2O + H+ in the cytosol. 1 Pyrroline 2 carboxylate cyclation, spontaneous (no gene).
- L alaninylhistidine + H2O => L-Alanine + L-Histidine in the cytosol. Aminopeptidase  Ala His, encoded by WP_079211676.1 or WP_079211709.1.
- L alaninylleucine + H2O => L-Alanine + L-Leucine in the cytosol. Aminopeptidase  Ala Leu, encoded by WP_079211676.1 or WP_079211709.1.
- H2O + Leucylleucine <=> 2 L-Leucine in the cytosol. Hydrolysis of Leucylleucine in the small intestine for cellular uptake (EC 3.4.13), encoded by WP_079211676.1 or WP_079211709.1. MetaNetX MNXR101050.
- L alaninylthreonine + H2O => L-Alanine + L-Threonine in the cytosol. Aminopeptidase  Ala Thr, encoded by WP_079211676.1 or WP_079211709.1.
- L alaninyltryptophan + H2O => L-Alanine + L-Tryptophan in the cytosol. Aminopeptidase  Ala Trp, encoded by WP_079211676.1 or WP_079211709.1.
- L glycinylglutamine + H2O => L-Glutamine + Glycine in the cytosol. Aminopeptidase  Gly Gln, encoded by WP_079211676.1 or WP_079211709.1.
- L glycinylglutamate + H2O => L-Glutamate + Glycine in the cytosol. Aminopeptidase  Gly Glu, encoded by WP_079211676.1 or WP_079211709.1.
- L Glycinylmethionine + H2O => Glycine + L-Methionine in the cytosol. Aminopeptidase  Gly Met, encoded by WP_079211676.1 or WP_079211709.1.
- L glycinylserine + H2O => Glycine + L-Serine in the cytosol. Aminopeptidase  Gly Ser, encoded by WP_079211676.1 or WP_079211709.1.
- H2O + L histidinylglycine => Glycine + L-Histidine in the cytosol. Aminopeptidase  His Gly, encoded by WP_079211676.1 or WP_079211709.1.
- H2O + L histidinylhistidine => 2 L-Histidine in the cytosol. Aminopeptidase  His His, encoded by WP_079211676.1 or WP_079211709.1.
- Beta Alaninamide + H2O => Beta-Alanine + Ammonium in the cytosol. Beta Alaninamide amidohydrolase, encoded by WP_079213829.1.
- Beta alanylL alanine + H2O => D-Alanine + L-Alanine in the cytosol. Beta alanine L alanine dipeptidase, encoded by WP_079213829.1.
- Beta alanyl beta alanine + H2O => 2 D-Alanine in the cytosol. Beta alanine beta alanine dipeptidase, encoded by WP_079213829.1.
- Beta alanylL glycine + H2O => D-Alanine + Glycine in the cytosol. Beta alanine L glycine dipeptidase, encoded by WP_079213829.1.
- Beta alanylL leucine + H2O => D-Alanine + L-Leucine in the cytosol. Beta alanine L leucine dipeptidase, encoded by WP_079213829.1.
- Glycylglycine + H2O => 2 Glycine in the cytosol. Hydrolysis of glycylycine for uptake, encoded by WP_079211676.1 or WP_079211709.1. MetaNetX MNXR100345.
- Glycylphenylalanine + H2O => Glycine + L-Phenylalanine in the cytosol. Hydrolysis of glycylphenylalanine (EC 3.4.11.2), encoded by WP_079211676.1 or WP_079211709.1. MetaNetX MNXR143145.

Subsystem: Alternate Carbon and Nitrogen source, Dipeptide Metabolism